A KEGG organism pathway
Organism: Salmonella enterica subsp. arizonae (Prokaryotes > Bacteria > Enterobacteria > Salmonella)
Genes are placed on KEGG's reference pathway by orthology. The organism may not use every step.

Genes
  SARI_03891: hypothetical protein [K13735]
  SARI_00090: hypothetical protein [K13287]
  SARI_00089: hypothetical protein [K13286]
  SARI_00088: hypothetical protein [K13285]
  SARI_00017: hypothetical protein [K13739]
  SARI_00091: hypothetical protein [K13284]
  SARI_00095: hypothetical protein [K13740]
  SARI_01086: hypothetical protein [K13741]
  SARI_01910: hypothetical protein [K13085; EC 3.1.3.78]

This pathway is Bacterial invasion of epithelial cells - Salmonella enterica subsp. arizonae.
KEGG pathway ses05100
Class: Human Diseases > Infectious disease: bacterial
